Cardiolipin Biosynthesis CL(18:0/18:2(9Z,12Z)/16:0/18:4(6Z,9Z,12Z,15Z)) (SMP0650081)

Organism: Rattus norvegicus
Category: Metabolite Pathway / Metabolic

Summary:
Cardiolipin (CL) is an important component of the inner mitochondrial membrane where it constitutes about 20% of the total lipid composition. It is essential for the optimal function of numerous enzymes that are involved in mitochondrial energy metabolism (Wikipedia). Cardiolipin biosynthesis occurs mainly in the mitochondria, but there also exists an alternative synthesis route for CDP-diacylglycerol that takes place in the endoplasmic reticulum. This second route may supplement this pathway. All membrane-localized enzymes are coloured dark green in the image. First, dihydroxyacetone phosphate (or glycerone phosphate) from glycolysis is used by the cytosolic enzyme glycerol-3-phosphate dehydrogenase [NAD(+)] to synthesize sn-glycerol 3-phosphate. Second, the mitochondrial outer membrane enzyme glycerol-3-phosphate acyltransferase esterifies an acyl-group to the sn-1 position of sn-glycerol 3-phosphate to form 1-acyl-sn-glycerol 3-phosphate (lysophosphatidic acid or LPA). Third, the enzyme 1-acyl-sn-glycerol-3-phosphate acyltransferase converts LPA into phosphatidic acid (PA or 1,2-diacyl-sn-glycerol 3-phosphate) by esterifying an acyl-group to the sn-2 position of the glycerol backbone. PA is then transferred to the inner mitochondrial membrane to continue cardiolipin synthesis. Fourth, magnesium-dependent phosphatidate cytidylyltransferase catalyzes the conversion of PA into CDP-diacylglycerol. Fifth, CDP-diacylglycerol--glycerol-3-phosphate 3-phosphatidyltransferase synthesizes phosphatidylglycerophosphate (PGP). Sixth, phosphatidylglycerophosphatase and protein-tyrosine phosphatase dephosphorylates PGP to form phosphatidylglycerol (PG). Last, cardiolipin synthase catalyzes the synthesis of cardiolipin by transferring a phosphatidyl group from a second CDP-diacylglycerol to PG. It requires a divalent metal cation cofactor.